One subsystem of Path2Models BMID000000140579, a genome-scale metabolic model of Acidiphilium multivorum (strain DSM 11245 / JCM 8867 / AIU301): 6 reactions and 31 genes.
The model assigns no subsystems; reactions are grouped by the KEGG pathway of their KEGG reaction, so a group may be only a fragment of its pathway. Arrows are two-way because the pipeline did not curate directions.

- H2O + 1D-myo-inositol 3-phosphate(2-) ⇌ myo-inositol + phosphate in the intracellular. 1D-myo-Inositol 3-phosphate phosphohydrolase (EC 3.1.3.25), encoded by ACMV_17510.
- H(+) + NADH(2-) + 2,4,6/3,5-pentahydroxycyclohexanone ⇌ myo-inositol + NAD(+) in the intracellular. myo-Inositol:NAD+ 2-oxidoreductase (EC 1.1.1.18), encoded by ACMV_25520 or ACMV_25620 or ACMV_P1_00990 or ACMV_P1_01120 or ACMV_P1_01370.
- H(+) + dTDP-4-dehydro-6-deoxy-L-mannose(2-) + NADPH ⇌ NADP(+) + dTDP-6-deoxy-beta-L-mannose in the intracellular. dTDP-6-deoxy-L-talose:NADP+ 4-oxidoreductase (EC 1.1.1.133, 1.1.1.134), encoded by ACMV_06850 or ACMV_12580 or ACMV_P4_00250 or MetaCyc_GI8V_3944_MONOMER or MetaCyc_GI8V_694_MONOMER or MetaCyc_GI8V_1278_MONOMER.
- dTDP-4-dehydro-6-deoxy-L-mannose(2-) ⇌ dTDP-4-dehydro-6-deoxy-alpha-D-glucose in the intracellular. dTDP-4-dehydro-6-deoxy-D-glucose 3,5-epimerase (EC 5.1.3.13), encoded by ACMV_06680 or ACMV_06860 or ACMV_12570 or ACMV_P4_00240 or MetaCyc_GI8V_3943_MONOMER or MetaCyc_GI8V_677_MONOMER or MetaCyc_GI8V_695_MONOMER or MetaCyc_GI8V_1277_MONOMER.
- H2O + dTDP-4-dehydro-6-deoxy-alpha-D-glucose ⇌ dTDP-alpha-D-glucose in the intracellular. dTDPglucose 4,6-hydro-lyase (EC 4.2.1.46), encoded by ACMV_12550 or ACMV_P4_00220 or MetaCyc_GI8V_3941_MONOMER or MetaCyc_GI8V_697_MONOMER or MetaCyc_GI8V_1275_MONOMER.
- H(+) + diphosphate(3-) + dTDP-alpha-D-glucose ⇌ H(+) + dTTP(3-) + alpha-D-glucose 1-phosphate(2-) in the intracellular. dTTP:alpha-D-glucose-1-phosphate thymidylyltransferase (EC 2.7.7.24, 2.7.7.33), encoded by ACMV_06870 or ACMV_12560 or ACMV_P4_00230 or MetaCyc_GI8V_3942_MONOMER or MetaCyc_GI8V_696_MONOMER or MetaCyc_GI8V_1276_MONOMER.

Subsystem: Streptomycin biosynthesis